Vancomycin resistance - Pseudoalteromonas sp. KAN5
KEGG pathway pska01502
Organism: Pseudoalteromonas sp. KAN5 (Prokaryotes > Bacteria > other Gammaproteobacteria > Pseudoalteromonas)
Derived from the reference map by orthology, which does not show that the pathway is active here.
Only part of this genome's gene assignments is listed here.
Class: Human Diseases > Drug resistance: antimicrobial

## Genes
mraY (KAN5_32670): phospho-N-acetylmuramoyl-pentapeptide-transferase [K01000; EC 2.7.8.13]
alr1 (KAN5_33160): alanine racemase [K01775; EC 5.1.1.1]
KAN5_32730: D-alanine-D-alanine ligase [K01921; EC 6.3.2.4]
murF (KAN5_32660): UDP-N-acetylmuramoyl-tripeptide--D-alanyl-D-alanine ligase [K01929; EC 6.3.2.10]
murG (KAN5_32700): UDP-N-acetylglucosamine--N-acetylmuramyl-(pentapeptide) pyrophosphoryl-undecaprenol N-acetylglucosamine transferase [K02563; EC 2.4.1.227]
